Ubiquinone and other terpenoid-quinone biosynthesis in Escherichia coli KTE197
Subsystem of AGORA2 Escherichia coli KTE197, a genome-scale metabolic model of Escherichia coli KTE197, version 2.01. It holds 27 reactions and 18 genes.

1. oxidoreductase (2OMMBOX), EC 1.14.13.-
   2-Octaprenyl-3-methyl-6-methoxy-1,4-benzoquinone + NADPH + O2 => H2O + NADP+ + 2-Octaprenyl-3-methyl-5-hydroxy-6-methoxy-1,4-benzoquinone  (cytosol)
   Genes: 1181743.3.1358_16.peg

2. 3-demethylubiquinone-9 3-o-methyltransferase (DMQMT2), EC 2.1.1.64
   S-Adenosyl-L-methionine + 2-Octaprenyl-3-methyl-5-hydroxy-6-methoxy-1,4-benzoquinone <=> S-Adenosyl-L-homocysteine + Ubiquinone-8  (cytosol)
   Genes: 1181743.3.2981_11.peg or 1181743.3.2981_11.peg or 1181743.3.580_11.peg or 1181743.3.580_11.peg

3. S-adenosylmethione,2-demthylmenaquinone methyltransferase (menaquinone 7) (AMMQT72)
   S-Adenosyl-L-homocysteine + Menaquinol 7 + NADP+ => 2-Demethylmenaquinone 7 + S-Adenosyl-L-methionine + NADPH  (cytosol)

4. 1,4-dihydroxy-2-naphthoate polyprenyltransferase (DHNAOT7), EC 2.5.1.74
   2-Demethylmenaquinone 7 + CO2 + NADH + Diphosphate => 1,4-Dihydroxy-2-naphthoate + all-trans-Heptaprenyl diphosphate + NAD+  (cytosol)

5. 1,4-dihydroxy-2-naphthoate octaprenyltransferase (DHNAOT)
   1,4-Dihydroxy-2-naphthoate + all-trans-Octaprenyl diphosphate => 2-Demethylmenaquinone 8 + CO2 + H+ + Diphosphate  (cytosol)
   Genes: 1181743.3.165.peg

6. S-adenosylmethione:2-demthylmenaquinone methyltransferase (menaquinone 8) (AMMQT8r)
   2-Demethylmenaquinone 8 + S-Adenosyl-L-methionine <=> S-Adenosyl-L-homocysteine + H+ + Menaquinone 8  (cytosol)
   Genes: 1181743.3.66.peg

7. 1,4-dihydroxy-2-naphthoate octaprenyltransferase (DHNAOT4), EC 2.5.1.74
   1,4-Dihydroxy-2-naphthoate + H+ + all-trans-Octaprenyl diphosphate => 2-Demethylmenaquinol 8 + CO2 + Diphosphate  (cytosol)

8. S-adenosylmethione:2-demthylmenaquinole methyltransferase (menaquinone 8) (AMMQLT8), EC 2.1.1.163
   2-Demethylmenaquinol 8 + S-Adenosyl-L-methionine => S-Adenosyl-L-homocysteine + H+ + Menaquinol 8  (cytosol)

9. 3-Dimethylubiquinonol 3-methyltransferase (DMQMT), EC 2.1.1.64
   2-Octaprenyl-3-methyl-5-hydroxy-6-methoxy-1,4-benzoquinol + S-Adenosyl-L-methionine => S-Adenosyl-L-homocysteine + H+ + Ubiquinol-8  (cytosol)

10. 2-octaprenyl-6-hydroxyphenol methylase (OHPHM), EC 2.1.1.222, 2.1.1.64
   2-Octaprenyl-6-hydroxyphenol + S-Adenosyl-L-methionine => 2-Octaprenyl-6-methoxyphenol + S-Adenosyl-L-homocysteine + H+  (cytosol)
   Genes: 1181743.3.2981_11.peg or 1181743.3.2981_11.peg or 1181743.3.580_11.peg or 1181743.3.580_11.peg

11. 2-octaprenyl-6-methoxyphenol hydroxylase (2OMPHH), EC 1.14.13.-
   2-Octaprenyl-6-methoxyphenol + O2 => 2-Octaprenyl-6-methoxy-1,4-benzoquinone + H2O  (cytosol)
   Genes: 1181743.3.3626.peg

12. 2-octaprenyl-6-methoxyphenol hydroxylase (anaerobic) (OMPHHX3), EC 1.14.13.-
   2-Octaprenyl-6-methoxyphenol + 2 ATP + 3 H2O + NAD+ => 2-Octaprenyl-6-methoxy-1,4-benzoquinol + 2 ADP + 3 H+ + NADH + 2 phosphate  (cytosol)

13. 2-Octaprenyl-6-methoxy-benzoquinol methylase (OMBZLM), EC 2.1.1.201
   2-Octaprenyl-6-methoxy-1,4-benzoquinol + S-Adenosyl-L-methionine => 2-Octaprenyl-3-methyl-6-methoxy- 1,4-benzoquinol + S-Adenosyl-L-homocysteine + H+  (cytosol)

14. 2-Octaprenyl-3-methyl-6-methoxy-1,4-benzoquinol hydroxylase (anaerobic) (OMMBLHX3), EC 1.14.13.-
   2-Octaprenyl-3-methyl-6-methoxy- 1,4-benzoquinol + 2 ATP + 3 H2O + NAD+ => 2-Octaprenyl-3-methyl-5-hydroxy-6-methoxy-1,4-benzoquinol + 2 ADP + 3 H+ + NADH + 2 phosphate  (cytosol)

15. Chorismate pyruvate lyase (CHRPL), EC 4.1.3.40
   chorismate => 4-hydroxybenzoate + Pyruvate  (cytosol)
   Genes: 1181743.3.272_1.peg

16. Hydroxybenzoate octaprenyltransferase (HBZOPT), EC 2.5.1.39
   4-hydroxybenzoate + all-trans-Octaprenyl diphosphate => 3-Octaprenyl-4-hydroxybenzoate + Diphosphate  (cytosol)
   Genes: 1181743.3.273_4.peg

17. Octaprenyl-hydroxybenzoate decarboxylase (OPHBDC), EC 4.1.1.-
   3-Octaprenyl-4-hydroxybenzoate + H+ => 2-Octaprenylphenol + CO2  (cytosol)
   Genes: 1181743.3.74_6.peg

18. 2-Octaprenylphenol hydroxylase (anaerobic) (OPHHX3)
   2-Octaprenylphenol + 2 ATP + 3 H2O + NAD+ => 2-Octaprenyl-6-hydroxyphenol + 2 ADP + 3 H+ + NADH + 2 phosphate  (cytosol)

19. 2 succinyl 6 hydroxy 2 4 cyclohexadiene 1 carboxylate synthase (2S6HCC), EC 4.2.99.20, 2.2.1.9
   2-Oxoglutarate + H+ + Isochorismate <=> 2-Succinyl-6-hydroxy-2,4-cyclohexadiene-1-carboxylate + CO2 + Pyruvate  (cytosol)

20. O-succinylbenzoate-CoA synthase (SUCBZS), EC 4.2.1.-
   2-Succinyl-6-hydroxy-2,4-cyclohexadiene-1-carboxylate => H2O + o-Succinylbenzoate  (cytosol)
   Genes: 1181743.3.3013.peg

21. o-succinylbenzoate-CoA ligase (SUCBZL), EC 6.2.1.26
   ATP + CoA + o-Succinylbenzoate => AMP + Diphosphate + O-Succinylbenzoyl-CoA  (cytosol)
   Genes: 1181743.3.3012.peg

22. 1,4-dihydroxy-2-naphthoyl-CoA synthase (DHNAS)
   H+ + O-Succinylbenzoyl-CoA => 1,4-Dihydroxy-2-naphthoyl-CoA + H2O  (cytosol)
   Genes: A155_RS07220

23. 1,4-dihydroxy-2-naphthoyl-CoA hydrolase (NCOAH)
   1,4-Dihydroxy-2-naphthoyl-CoA + H2O => CoA + 1,4-Dihydroxy-2-naphthoate + H+  (cytosol)
   Genes: 1181743.3.2381.peg

24. naphthoate synthase (NPHS), EC 4.1.3.36
   O-Succinylbenzoyl-CoA => CoA + 1,4-Dihydroxy-2-naphthoate  (cytosol)
   Genes: 1181743.3.3014.peg

25. isochorismate synthase (ICHORS), EC 5.4.99.6
   chorismate <=> Isochorismate  (cytosol)
   Genes: 1181743.3.1285.peg or 1181743.3.3017.peg

26. 2-succinyl-5-enolpyruvyl-6-hydroxy-3-cyclohexene-1-carboxylic-acid synthase (SEPHCHS), EC 2.2.1.9
   2-Oxoglutarate + H+ + Isochorismate => 2-Succinyl-5-enolpyruvyl-6-hydroxy-3-cyclohexene-1-carboxylate + CO2  (cytosol)
   Genes: 1181743.3.3016.peg

27. 2-succinyl-6-hydroxy-2,4-cyclohexadiene-1-carboxylate synthase (SHCHCS3), EC 4.2.99.20
   2-Succinyl-5-enolpyruvyl-6-hydroxy-3-cyclohexene-1-carboxylate => 2-Succinyl-6-hydroxy-2,4-cyclohexadiene-1-carboxylate + Pyruvate  (cytosol)
   Genes: 1181743.3.3015.peg